One subsystem of metebolic_model_Methylocystis_parvus (xinlia/BuildGEM), a genome-scale metabolic model of an organism or community that the file does not name: 14 reactions and 11 genes.
The model file names no subsystems; reactions are grouped by the subsystem or pathway that their identifiers have in BiGG, VMH, KEGG or MetaCyc, so a group may be only a fragment of its pathway.

1. (S)-3-Hydroxyhexadecanoyl-CoA hydro-lyase, EC 4.2.1.17, 4.2.1.74
   (S)-3-Hydroxyhexadecanoyl-CoA <=> H2O + (2E)-Hexadecenoyl-CoA  (cytosol)
   Genes: (O5O_RS0115205 and O5O_RS0113670 and O5O_RS0111040 and O5O_RS0103765 and O5O_RS0105900) or O5O_RS0103860

2. (S)-Hydroxyhexanoyl-CoA:NAD+ oxidoreductase, EC 1.1.1.35, 1.1.1.211
   NAD + (S)-Hydroxyhexanoyl-CoA <=> NADH + H+ + 3-Oxohexanoyl-CoA  (cytosol)
   Genes: O5O_RS0103125 and O5O_RS0103765

3. butanoyl-CoA:acetyl-CoA C-butanoyltransferase, EC 2.3.1.16, 2.3.1.9
   Acetyl-CoA + Butyryl-CoA <=> CoA + 3-Oxohexanoyl-CoA  (cytosol)
   Genes: (O5O_RS0103130 and O5O_RS0102990) or (O5O_RS0103130 and O5O_RS0102990 and O5O_RS0105820)

4. (S)-Hydroxyhexanoyl-CoA hydro-lyase, EC 4.2.1.17, 4.2.1.74, 4.2.1.-
   (S)-Hydroxyhexanoyl-CoA <=> H2O + (2E)-Hexenoyl-CoA  (cytosol)
   Genes: O5O_RS0103860 or (O5O_RS0115205 and O5O_RS0113670 and O5O_RS0111040 and O5O_RS0103765 and O5O_RS0105900)

5. Hexanoyl-CoA:acetyl-CoA C-acyltransferase, EC 2.3.1.16
   Acetyl-CoA + Hexanoyl-CoA <=> CoA + 3-Oxooctanoyl-CoA  (cytosol)
   Genes: O5O_RS0103130 and O5O_RS0102990

6. (S)-Hydroxydecanoyl-CoA hydro-lyase, EC 4.2.1.17, 4.2.1.74
   (S)-Hydroxydecanoyl-CoA <=> H2O + (2E)-Decenoyl-CoA  (cytosol)
   Genes: (O5O_RS0115205 and O5O_RS0113670 and O5O_RS0111040 and O5O_RS0103765 and O5O_RS0105900) or O5O_RS0103860

7. (S)-3-Hydroxydodecanoyl-CoA hydro-lyase, EC 4.2.1.17, 4.2.1.74
   (S)-3-Hydroxydodecanoyl-CoA <=> H2O + (2E)-Dodecenoyl-CoA  (cytosol)
   Genes: (O5O_RS0115205 and O5O_RS0113670 and O5O_RS0111040 and O5O_RS0103765 and O5O_RS0105900) or O5O_RS0103860

8. Octanoyl-CoA:acetyl-CoA C-acyltransferase, EC 2.3.1.16
   Acetyl-CoA + Octanoyl-CoA <=> CoA + 3-Oxodecanoyl-CoA  (cytosol)
   Genes: (O5O_RS0103130 and O5O_RS0102990) or (O5O_RS0103130 and O5O_RS0102990)

9. myristoyl-CoA:acetylCoA C-myristoyltransferase, EC 2.3.1.155, 2.3.1.16
   Acetyl-CoA + Myristoyl-CoA <=> CoA + 3-Oxopalmitoyl-CoA  (cytosol)
   Genes: O5O_RS0103130 and O5O_RS0102990

10. (S)-Hydroxyoctanoyl-CoA hydro-lyase, EC 4.2.1.17, 4.2.1.74
   (S)-Hydroxyoctanoyl-CoA <=> H2O + (2E)-Octenoyl-CoA  (cytosol)
   Genes: (O5O_RS0115205 and O5O_RS0113670 and O5O_RS0111040 and O5O_RS0103765 and O5O_RS0105900) or O5O_RS0103860

11. Decanoyl-CoA:acetyl-CoA C-acyltransferase, EC 2.3.1.16
   Acetyl-CoA + Decanoyl-CoA <=> CoA + 3-Oxododecanoyl-CoA  (cytosol)
   Genes: (O5O_RS0103130 and O5O_RS0102990) or (O5O_RS0103130 and O5O_RS0102990)

12. Palmitoyl-CoA hydrolase, EC 3.1.2.22, 3.1.2.2
   H2O + Palmitoyl-CoA => CoA + H+ + Palmitate  (cytosol)
   Genes: O5O_RS0107070

13. (S)-3-Hydroxytetradecanoyl-CoA hydro-lyase, EC 4.2.1.17, 4.2.1.74
   (S)-3-Hydroxytetradecanoyl-CoA <=> H2O + (2E)-Tetradecenoyl-CoA  (cytosol)
   Genes: (O5O_RS0115205 and O5O_RS0113670 and O5O_RS0111040 and O5O_RS0103765 and O5O_RS0105900) or O5O_RS0103860

14. Lauroyl-CoA:acetyl-CoA C-acyltransferase, EC 2.3.1.16
   Acetyl-CoA + Lauroyl-CoA <=> CoA + 3-Oxotetradecanoyl-CoA  (cytosol)
   Genes: (O5O_RS0103130 and O5O_RS0102990) or (O5O_RS0103130 and O5O_RS0102990)

Subsystem: Fatty acid elongation